Organism: Saccharomyces cerevisiae
Category: Metabolite Pathway / Metabolic

Summary:
The biosynthesis of cardiolipin (CL) begins in the endoplasmic reticulum. Glycerone phosphate interacts with an NADPH resulting in the release of NADP and glycerol 3-phosphate. Glycerol 3-phosphate reacts with glycerol-3-phosphate O-acyltransferase resulting in the release of 1-acyl-sn-glycerol 3-phosphate (lysophosphatidic acid or LysoPA). The resulting compound reacts with an acyl-CoA via lysophosphatidate acyltransferase, resulting in the release of a phosphatidic acid (PA or 1,2-diacyl-sn-glycerol 3-phosphate). Phosphatidic acid is transported to the mitochondrial outer membrane. Once in, it gets transported into the mitochondrial inner membrane. The phosphatidic acid reacts with cytidine triphosphate through a phosphatidate cytidyltransferase resulting in the release of a CDP-diacylglycerol (CDP-DG). The resulting compound reacts with a glycerol 3-phosphate through a CDP-diacylglycerol-glycerol-3-phosphate 3-phosphatidyltransferase resulting in the release of cytidine monophosphate and phosphatidylglycerophosphate (PGP). PGP reacts with phosphatidylglycerophosphatase GEP4 resulting in the release of phosphatidylglycerol (PG). PG reacts with a CDP-DG through a cardiolipin synthase resulting in the release of CL and cytidine monophosphate. Cardiolipin remodelling begins with the removal of an acyl chain to form 1-monolysocardiolipin (1-MLCL) via the lipase Cld1p. This is followed by the enzyme Taz1p transferring an acyl chain from a phospholipid (e.g. phosphatidylcholine) to reform cardiolipin.

Proteins:
Glycerol-3-phosphate O-acyltransferase 2 (GPT2, P36148); Glycerol-3-phosphate O-acyltransferase 1 (SCT1, P32784); acyl-CoA:lyso-phospholipid acyltransferase (ALE1, Q08548); Probable 1-acyl-sn-glycerol-3-phosphate acyltransferase (SLC1, P33333); Lipase 4 (TGL4, P36165); Lysophosphatidic acid:oleoyl-CoA acyltransferase 1 (LOA1, Q06508); Lipase 5 (TGL5, Q12043); CDP-diacylglycerol--glycerol-3-phosphate 3-phosphatidyltransferase (PGS1, P25578); Phosphatidate cytidylyltransferase, mitochondrial (TAM41, P53230); Phosphatidylglycerophosphatase GEP4, mitochondrial (GEP4, P38812); Protein UPS1, mitochondrial (UPS1, Q05776); Mitochondrial distribution and morphology protein 34 (MDM34, P53083); Phosphatidate cytidylyltransferase (CDS1, P38221); Mitochondrial distribution and morphology protein 35 (MDM35, O60200); Maintenance of mitochondrial morphology protein 1 (MMM1, P41800); Mitochondrial distribution and morphology protein 10 (MDM10, P18409); Mitochondrial distribution and morphology protein 12 (MDM12, Q92328); Cardiolipin synthase (CMP-forming) (CRD1, Q07560); lipase Cldp1 (CENPK1137D_3078, N1P9W4); transacylase Taz1p (CENPK1137D_1833, N1NWI7)

Metabolites:
(2E)-Hexadecenoyl-CoA; 1-MLCL(0:0/16:0/16:0/16:0); 1-palmitoylglycerol 3-phosphate; 2-MLCL(16:0/16:0/16:0/0:0); CDP-DG(14:1(11Z)/14:1(11Z)); CDP-DG(18:1(11Z)/24:1(11Z)); CL(14:1(11Z)/14:1(11Z)/18:1(11Z)/24:1(11Z)); Coenzyme A; Cytidine monophosphate; Cytidine triphosphate; Glycerol 3-phosphate; Glycerone phosphate; Hydrogen Ion; NADP; NADPH; PA(14:1(11Z)/14:1(11Z)); PG(16:0/16:0); PGP(16:0/16:0); Palmityl-CoA; Phosphate; Pyrophosphate; Water

Reactions:
1. Hydrogen Ion + Glycerone phosphate + NADPH => NADP + Glycerol 3-phosphate
2. (2E)-Hexadecenoyl-CoA + Glycerol 3-phosphate => Coenzyme A + 1-palmitoylglycerol 3-phosphate; catalysed by Glycerol-3-phosphate O-acyltransferase (GPT2, SCT1)
3. Palmityl-CoA + 1-palmitoylglycerol 3-phosphate => Coenzyme A + PA(14:1(11Z)/14:1(11Z)); catalysed by oleoyl-CoA: lysophosphatidate acyltransferase (LOA1, ALE1, TGL4, SLC1, TGL5)
4. Transport: PA(14:1(11Z)/14:1(11Z)) [Mitochondrial Outer Membrane] => PA(14:1(11Z)/14:1(11Z)) [Inner Membrane]; transporter: Ups1/Mdm35p heterodimer (UPS1, MDM35)
5. Transport: PA(14:1(11Z)/14:1(11Z)) [Endoplasmic Reticulum] => PA(14:1(11Z)/14:1(11Z)) [Mitochondrial Outer Membrane]; transporter: ERMES COMPLEX (MMM1, MDM12, MDM10, MDM34)
6. Cytidine triphosphate + PA(14:1(11Z)/14:1(11Z)) + Hydrogen Ion => Pyrophosphate + CDP-DG(14:1(11Z)/14:1(11Z)); catalysed by Phosphatidate cytidylyltransferase (CDS1, TAM41); EC 2.7.7.41
7. CDP-DG(14:1(11Z)/14:1(11Z)) + Glycerol 3-phosphate => Cytidine monophosphate + PGP(16:0/16:0) + Hydrogen Ion; catalysed by CDP-diacylglycerol--glycerol-3-phosphate 3-phosphatidyltransferase (PGS1); EC 2.7.8.5
8. Water + PGP(16:0/16:0) => PG(16:0/16:0) + Phosphate; catalysed by Phosphatidylglycerophosphatase GEP4, mitochondrial (GEP4); EC 3.1.3.27
9. PG(16:0/16:0) + CDP-DG(18:1(11Z)/24:1(11Z)) => Cytidine monophosphate + Hydrogen Ion + CL(14:1(11Z)/14:1(11Z)/18:1(11Z)/24:1(11Z)); catalysed by Cardiolipin synthase (CMP-forming) (CRD1); EC 2.7.8.41
10. CL(14:1(11Z)/14:1(11Z)/18:1(11Z)/24:1(11Z)) => CL(14:1(11Z)/14:1(11Z)/18:1(11Z)/24:1(11Z)) (the change is not specified)
11. CL(14:1(11Z)/14:1(11Z)/18:1(11Z)/24:1(11Z)) => 1-MLCL(0:0/16:0/16:0/16:0); catalysed by lipase Cldp1 (CENPK1137D_3078)
12. 1-MLCL(0:0/16:0/16:0/16:0) => 2-MLCL(16:0/16:0/16:0/0:0)
13. 2-MLCL(16:0/16:0/16:0/0:0) => 2-MLCL(16:0/16:0/16:0/0:0) (the change is not specified)
14. 2-MLCL(16:0/16:0/16:0/0:0) => CL(14:1(11Z)/14:1(11Z)/18:1(11Z)/24:1(11Z)); catalysed by transacylase Taz1p (CENPK1137D_1833)

References:
PMID 8196651, PMID 7961476, PMID 15210723, PMID 7476212, PMID 8789261, PMID 9169874, PMID 11544256, PMID 8196765, PMID 24374639, PMID 7608137, PMID 1332308, PMID 8972579, PMID 820316

Pathway: Cardiolipin Biosynthesis CL(14:1(11Z)/14:1(11Z)/18:1(11Z)/24:1(11Z)) (SMP0008607, PW009465)